Pyrimidine metabolism in an organism or community that the file does not name
Subsystem of iGD1575_refined_model (diCenzo-GC/Tn-Core), a genome-scale metabolic model of an organism or community that the file does not name. It holds 50 reactions and 37 genes.
The model file names no subsystems; reactions are grouped by the subsystem or pathway that their identifiers have in BiGG, VMH, KEGG or MetaCyc, so a group may be only a fragment of its pathway.

reaction | equation | compartment | EC | gene rule | PMID
rxn00720_c0: 5,6-Dihydrouracil:NADP+ oxidoreductase | NADP + Hydrouracil <-> H+ + NADPH + Uracil | cytosol | 1.3.1.2 | smc01815 | -
rxn00711_c0: UMP:pyrophosphate phosphoribosyltransferase | PPi + UMP <-> Uracil + PRPP | cytosol | 2.4.2.9 | smc04121 | -
rxn00776_c0: Uracil hydro-lyase (adding D-ribose 5-phosphate) | ribose-5-phosphate + Uracil -> H2O + Pseudouridine 5'-phosphate | cytosol | 3.2.-.-, 4.2.1.70 | smc01099 or smc00321 | -
rxn01799_c0: deoxyuridine:orthophosphate 2-deoxy-D-ribosyltransferase | H+ + Phosphate + Deoxyuridine <-> deoxyribose-1-phosphate + Uracil | cytosol | 2.4.2.1, 2.4.2.23, 2.4.2.3 | smc00850 or smc04123 | -
rxn01146_c0: Thymidine:orthophosphate deoxyribosyltransferase | H+ + Phosphate + Thymidine <-> deoxyribose-1-phosphate + Thymine | cytosol | 2.4.2.2, 2.4.2.4 | smc04122 | -
rxn01028_c0: 5,6-Dihydrothymine:NADP+ oxidoreductase | NADP + Dihydrothymine <-> H+ + NADPH + Thymine | cytosol | 1.3.1.2 | smc01815 | -
rxn01362_c0: Orotidine-5'-phosphate:pyrophosphate phosphoribosyltransferase | PRPP + Orotate -> PPi + Orotidylic acid | cytosol | 2.4.2.10 | smc02165 | -
rxn00710_c0: Orotidine-5'-phosphate carboxy-lyase | H+ + Orotidylic acid -> CO2 + UMP | cytosol | 4.1.1.23 | smc00412 | -
rxn00708_c0: Uridine 5'-monophosphate phosphohydrolase | H2O + UMP -> H+ + Phosphate + Uridine | cytosol | 3.1.3.5 | smc04018 | -
rxn00119_c0: ATP:nucleoside-phosphate phosphotransferase | ATP + UMP <-> ADP + UDP | cytosol | 2.7.4.14, 2.7.4.22, 2.7.4.4 | smc02099 | -
rxn02762_c0: 2',3'-Cyclic CMP 3'-nucleotidohydrolase | H2O + 2',3'-Cyclic CMP -> 3'-CMP | cytosol | 3.1.4.16 | smc04449 | -
rxn00717_c0: Cytosine aminohydrolase | H+ + H2O + Cytosine -> NH3 + Uracil | cytosol | 3.5.4.1 | smc02420 or smb20128 or sma2371 | -
rxn00117_c0: ATP:nucleoside-diphosphate phosphatransferase | ATP + UDP <-> ADP + UTP | cytosol | 2.7.4.6 | smc00595 | -
rxn00410_c0: UTP:ammonia ligase(ADP-forming) | ATP + NH3 + UTP <-> 2 H+ + ADP + Phosphate + CTP | cytosol | 6.3.4.2 | smc01025 | -
rxn00409_c0: ATP:nucleoside-diphosphate phosphatransferase | ATP + CDP <-> ADP + CTP | cytosol | 2.7.4.6 | smc00595 | -
rxn00407_c0: CTP aminohydrolase | H+ + H2O + CTP -> NH3 + UTP | cytosol | 3.5.4.13 | smc02218 | -
rxn00412_c0: UTP:ammonia ligase(ADP-forming) | ATP + H2O + L-Glutamine + UTP -> 2 H+ + ADP + Phosphate + L-Glutamate + CTP | cytosol | 6.3.4.2 | smc01025 | -
rxn01626_c0: 5,6-Dihydrouracil amidohydrolase | H2O + Hydrouracil -> H+ + 3-Ureidopropanoate | cytosol | 3.5.2.2 | smc01821 | -
rxn00654_c0: N-Carbamoyl-beta-alanine amidohydrolase | 2 H+ + H2O + 3-Ureidopropanoate -> CO2 + NH3 + beta-Alanine | cytosol | 3.5.1.6 | smc01820 | -
rxn00714_c0: P1,P4-Bis(5'-nucleosyl)-tetraphosphate nucleotidohydrolase | H2O + UppppU -> UMP + UTP | cytosol | 3.6.1.17 | smc02106 | -
rxn01219_c0: ATP:CMP phosphotransferase | ATP + dCMP <-> ADP + dCDP | cytosol | 2.7.4.14, 2.7.4.25 | smc00334 | -
rxn01673_c0: ATP:nucleoside-diphosphate phosphatransferase | ATP + dCDP <-> ADP + dCTP | cytosol | 2.7.4.6 | smc00595 | -
rxn01672_c0: dCTP aminohydrolase | H+ + H2O + dCTP <-> NH3 + dUTP | cytosol | 3.5.4.13 | smc02218 | -
rxn01678_c0: ATP:nucleoside-diphosphate phosphatransferase | ATP + dUDP <-> ADP + dUTP | cytosol | 2.7.4.6 | smc00595 | -
rxn01519_c0: dUTP nucleotidohydrolase | H2O + dUTP -> PPi + dUMP | cytosol | 3.6.1.19, 3.6.1.23 | smc00461 or smc01051 | -
rxn01518_c0: ATP:deoxyuridine 5'-phosphotransferase | ATP + Deoxyuridine <-> ADP + dUMP | cytosol | 2.7.1.21 | smc02736 | -
rxn01520_c0: 5,10-Methylenetetrahydrofolate:dUMP C-methyltransferase | dUMP + 5-10-Methylenetetrahydrofolate -> dTMP + Dihydrofolate | cytosol | 2.1.1.45 | smc01444 | -
rxn01143_c0: ATP:thymidine 5'-phosphotransferase | ATP + Thymidine <-> ADP + dTMP | cytosol | 2.7.1.21 | smc02736 | -
rxn01513_c0: ATP:dTMP phosphotransferase | ATP + dTMP <-> ADP + dTDP | cytosol | 2.7.4.12, 2.7.4.13, 2.7.4.9 | smc01189 | -
rxn01512_c0: ATP:nucleoside-diphosphate phosphatransferase | ATP + dTDP <-> ADP + TTP | cytosol | 2.7.4.6 | smc00595 | -
rxn01145_c0: Thymidylate 5'-phosphohydrolase | H2O + dTMP -> H+ + Phosphate + Thymidine | cytosol | 3.1.3.35, 3.1.3.5 | smc04018 | -
rxn01521_c0: 5'-nucleotidase (dUMP) | H2O + dUMP -> H+ + Phosphate + Deoxyuridine | cytosol | 3.1.3.5 | smc04018 or smc02063 | -
rxn01517_c0: ATP:dTMP phosphotransferase | ATP + dUMP <-> ADP + dUDP | cytosol | 2.7.4.4, 2.7.4.9 | smc02099 | -
rxn01360_c0: (S)-Dihydroorotate:oxygen oxidoreductase | O2 + S-Dihydroorotate -> H2O2 + Orotate | cytosol | 1.3.3.1, 1.3.98.1 | smc02245 | -
rxn00363_c0: Cytidine-5'-monophosphate phosphohydrolase | H2O + CMP -> H+ + Phosphate + Cytidine | cytosol | 3.1.3.5, 3.1.3.91 | smc04018 | -
rxn01368_c0: Cytidine aminohydrolase | H+ + H2O + Cytidine -> NH3 + Uridine | cytosol | 3.5.4.5 | smc04124 | -
rxn00707_c0: ITP:cytidine 5'-phosphotransferase | Cytidine + ITP <-> CMP + IDP | cytosol | 2.7.1.48 | smc00334 | -
rxn00364_c0: ATP:CMP phosphotransferase | ATP + CMP <-> ADP + CDP | cytosol | 2.7.4.14, 2.7.4.25 | smc00334 | -
rxn06076: Ribonucleotide reductase: CDP | trdrd + CDP -> H2O + trdox + dCDP | cytosol | 1.17.4.1 | smc01237 | -
rxn05289_c0: TRDR | H+ + trdox + NADPH <-> trdrd + NADP | cytosol | 1.6.4.5, 1.8.1.9 | smc01224 | -
rxn06075: Ribonucleotide reductase: UDP | trdrd + UDP -> H2O + trdox + dUDP | cytosol | 1.17.4.1 | smc01237 | -
rxn02522_c0: 2',3'-Cyclic UMP 3'-nucleotidohydrolase | H2O + 2',3'-Cyclic UMP -> 3'-UMP | cytosol | 3.1.4.16 | smc04449 | -
rxn01025_c0: 5-Methylcytosine aminohydrolase | H+ + H2O + 5-Methylcytosine -> NH3 + Thymine | cytosol | 3.5.4.1 | smc02420 or smb20128 or sma2371 | -
rxn01218_c0: 2'-Deoxycytidine 5'-monophosphate phosphohydrolase | H2O + dCMP -> H+ + Phosphate + Deoxycytidine | cytosol | 3.1.3.-, 3.1.3.5 | smc04018 | -
rxn01800_c0: Deoxycytidine aminohydrolase | H+ + H2O + Deoxycytidine -> NH3 + Deoxyuridine | cytosol | 3.5.4.14, 3.5.4.5 | smc04124 | -
rxn01465_c0: (S)-Dihydroorotate amidohydrolase | H2O + S-Dihydroorotate <-> H+ + N-Carbamoyl-L-aspartate | cytosol | 3.5.2.3 | smc01361 or smc02166 | -
rxn00414_c0: Carbon-dioxide:L-glutamine amido-ligase (ADP-forming, | 2 ATP + H2O + H2CO3 + L-Glutamine -> H+ + 2 ADP + Phosphate + L-Glutamate + Carbamoylphosphate | cytosol | 6.3.5.5 | smc01569 and (smc01215) | -
rxn01018_c0: Carbamoyl-phosphate:L-aspartate carbamoyltransferase | L-Aspartate + Carbamoylphosphate -> 2 H+ + Phosphate + N-Carbamoyl-L-aspartate | cytosol | 2.1.3.2 | smc01360 | -
rxn02190_c0: 5,6-Dihydrothymine amidohydrolase | H2O + Dihydrothymine -> H+ + 3-Ureidoisobutyrate | cytosol | 3.5.2.2 | smc01821 | -
rxn03188_c0: 3-Ureidoisobutyrate amidohydrolase | 2 H+ + H2O + 3-Ureidoisobutyrate -> CO2 + NH3 + 3-Aminoisobutanoate | cytosol | 3.5.1.6 | smc01820 | -

Genes: smc00595, smc01360, smc02736, smc01815, smc00412, smc04449, smc02420, smb20128, sma2371, smc01821, smc02106, smc00461, smc01051, smc04124, smc00334, smc01025, smc04121, smc01099, smc00321, smc02245, smc04018, smc01189, smc01444, smc01361, smc02166, smc04122, smc02218, smc01820, smc02063, smc01569, smc01215, smc02099, smc01224, smc02165, smc00850, smc04123, smc01237